Nicotinate and nicotinamide metabolism in Capnocytophaga ochracea DSM 7271
Subsystem of 521097.5 (emmamglass/ProbioticsAndWomensHealth), a genome-scale metabolic model of Capnocytophaga ochracea DSM 7271. It holds 14 reactions and 15 genes.
The model file names no subsystems; reactions are grouped by the subsystem or pathway that their identifiers have in BiGG, VMH, KEGG or MetaCyc, so a group may be only a fragment of its pathway.
Gene identifiers with a prefix, such as saga:M5M_19155, appear to be sequence matches in KEGG and can belong to other species.

1. Quinolinate Synthase, EC 2.5.1.72
   Glycerone-phosphate + Iminoaspartate → Quinolinate + 2 H2O + Phosphate + H+  (cytosol)
   Genes: saga:M5M_19155

2. Rxnbwi-19.X, EC 2.7.1.23
   ATP + NAD ⇌ NADP + ADP + H+  (cytosol)
   Genes: coc:Coch_0669

3. NAD diphosphatase, EC 3.6.1.22, 3.6.1.9
   H2O + NAD → AMP + 2 H+ + Nicotinamide ribonucleotide  (cytosol)
   Genes: chg:AXF12_07005

4. Atp:Nicotinamide-Nucleotide Adenylyltransferase, Nucleus, EC 2.7.7.1, 2.7.7.18
   Nicotinamide ribonucleotide + ATP ⇌ NAD + PPi  (cytosol)
   Genes: lul:LPB138_12800 or coc:Coch_2169 or bba:Bd3846

5. ATP:N-ribosylnicotinamide 5'-phosphotransferase, EC 2.7.1.22
   N-Ribosylnicotinamide + ATP ⇌ ADP + H+ + Nicotinamide ribonucleotide  (cytosol)
   Genes: lul:LPB138_12800

6. Nicotinamide ribonucleotide phosphohydrolase, EC 3.1.3.5
   H2O + Nicotinamide ribonucleotide ⇌ Phosphate + N-Ribosylnicotinamide  (cytosol)
   Genes: coc:Coch_1351 or mdv:C5Q96_06450 or rai:RA0C_0648 or ibu:IB211_02953c or coc:Coch_1793

7. N-Ribosylnicotinamide:orthophosphate ribosyltransferase, EC 2.4.2.1
   Phosphate + N-Ribosylnicotinamide ⇌ Nicotinamide + H+ + Ribose 1-phosphate  (cytosol)
   Genes: coc:Coch_1936

8. Nicotinamidase, EC 3.5.1.19, 3.5.1.4
   H2O + Nicotinamide ⇌ NH3 + Niacin  (cytosol)
   Genes: coc:Coch_2050

9. Nicotinate D-ribonucleoside:orthophosphate ribosyltransferase, EC 2.4.2.1
   Nicotinate D-ribonucleoside + Phosphate ⇌ H+ + Niacin + Ribose 1-phosphate  (cytosol)
   Genes: coc:Coch_1936

10. Nicotinate Phosphoribosyltransferase, EC 2.4.2.11
   PPi + Nicotinate ribonucleotide ⇌ PRPP + Niacin  (cytosol)
   Genes: coc:Coch_0338

11. Atp:Nicotinamide-Nucleotide Adenylyltransferase, Nucleus, EC 2.7.7.1, 2.7.7.18
   Nicotinate ribonucleotide + ATP → Deamido-NAD + PPi  (cytosol)
   Genes: lul:LPB138_12800 or coc:Coch_2169 or bba:Bd3846

12. Nad(+) Synthetase, EC 6.3.1.5, 6.3.5.1
   ATP + NH3 + Deamido-NAD → NAD + PPi + AMP + 2 H+  (cytosol)
   Genes: coc:Coch_0918

13. Deamino-NAD+ nucleotidohydrolase, EC 3.6.1.22, 3.6.1.9
   H2O + Deamido-NAD ⇌ AMP + 2 H+ + Nicotinate ribonucleotide  (cytosol)
   Genes: chg:AXF12_07005

14. Nicotinate D-ribonucleotide phosphohydrolase, EC 3.1.3.5
   H2O + Nicotinate ribonucleotide → Nicotinate D-ribonucleoside + Phosphate  (cytosol)
   Genes: coc:Coch_1351 or mdv:C5Q96_06450 or rai:RA0C_0648 or ibu:IB211_02953c or coc:Coch_1793